iCTH736 (maranasgroup/iCTH669): Tyrosine, Tryptophan, and Phenylalanine Metabolism
Organism: an organism or community that the file does not name
13 reactions and 20 genes.
The model file names no subsystems; reactions are grouped by the subsystem or pathway that their identifiers have in BiGG, VMH, KEGG or MetaCyc, so a group may be only a fragment of its pathway.

1. Phenylalanine transaminase (PHETA1), EC 2.6.1.1, 2.6.1.5, 2.6.1.9, 2.6.1.57
   2 Oxoglutarate c + L Phenylalanine c <-> L Glutamate c + Phenylpyruvate_c  (cytosol)
   Genes: CLO1313_RS07420_CDS_1 or CLO1313_RS09395_CDS_1 or CLO1313_RS01930_CDS_1 or CLO1313_RS08370_CDS_1 or CLO1313_RS02140_CDS_1 or CLO1313_RS08165_CDS_1

2. Tyrosine transaminase (TYRTA), EC 2.6.1.1, 2.6.1.5, 2.6.1.9, 2.6.1.57
   2 Oxoglutarate c + L Tyrosine c <-> p hydroxyphenylpyruvate c + L Glutamate c  (cytosol)
   Genes: CLO1313_RS07420_CDS_1 or CLO1313_RS09395_CDS_1 or CLO1313_RS01930_CDS_1 or CLO1313_RS08370_CDS_1 or CLO1313_RS02140_CDS_1 or CLO1313_RS08165_CDS_1

3. Anthranilate synthase (ANS), EC 4.1.3.27
   Chorismate_c + L Glutamine c -> Anthranilate_c + L Glutamate c + H plus c + Pyruvate_c  (cytosol)
   Genes: CLO1313_RS06820_CDS_1

4. Anthranilate phosphoribosyltransferase (ANPRT), EC 2.4.2.18
   Anthranilate_c + PRPP_c -> H plus c + PPi_c + N 5 phosphoribosyl anthranilate c  (cytosol)
   Genes: CLO1313_RS06825_CDS_1

5. Prephenate dehydratase (PPNDH), EC 4.2.1.51, 4.2.1.91
   H plus c + Prephenate_c -> CO2_c + H2O_c + Phenylpyruvate_c  (cytosol)
   Genes: CLO1313_RS14905_CDS_1

6. Quinate dehydrogenase (QUINDH), EC 1.1.1.24, 1.1.1.282
   5 Dehydroquinate c + H plus c + NADH_c -> NAD_c + Quinate_c  (cytosol)
   Genes: CLO1313_RS06920_CDS_1

7. Prephenate dehydrogenase (PPND), EC 1.3.1.12
   NAD_c + Prephenate_c -> p hydroxyphenylpyruvate c + CO2_c + NADH_c  (cytosol)
   Genes: CLO1313_RS12510_CDS_1

8. Indole-3-glycerol-phosphate synthase (IGPS), EC 4.1.1.48
   1 2 carboxyphenylamino 1 deoxyribulose 5 phosphate c + H plus c -> Indoleglycerol phosphate c + CO2_c + H2O_c  (cytosol)
   Genes: CLO1313_RS06830_CDS_1

9. Tryptophan synthase (indoleglycerol phosphate) (TRPS3), EC 4.1.2.8, 4.2.1.20
   Indoleglycerol phosphate c -> Glyceraldehyde3 phosphate c + indol_c  (cytosol)
   Genes: CLO1313_RS04305_CDS_1 or CLO1313_RS04300_CDS_1 or CLO1313_RS05330_CDS_1

10. Tryptophan synthase (indole) (TRPS2), EC 4.2.1.20
   indol_c + L Serine c -> H2O_c + L Tryptophan c  (cytosol)
   Genes: CLO1313_RS04305_CDS_1 or CLO1313_RS04300_CDS_1 or CLO1313_RS05330_CDS_1

11. Chorismate mutase (CHORM), EC 5.4.99.5
   Chorismate_c -> Prephenate_c  (cytosol)
   Genes: CLO1313_RS07640_CDS_1 or CLO1313_RS04470_CDS_1

12. 3-dehydroquinate synthase (DHQS), EC 4.2.3.4
   DAHP_c -> 5 Dehydroquinate c + Phosphate_c  (cytosol)
   Genes: CLO1313_RS07260_CDS_1

13. 3-phosphoshikimate 1-carboxyvinyltransferase (PSCVT), EC 2.5.1.19
   Phosphoenolpyruvate_c + 3 phosphoshikimate c -> 5 O 1 Carboxyvinyl 3 phosphoshikimate c + Phosphate_c  (cytosol)
   Genes: CLO1313_RS03255_CDS_1 or CLO1313_RS12515_CDS_1

Genes: CLO1313_RS04305_CDS_1, CLO1313_RS04300_CDS_1, CLO1313_RS05330_CDS_1, CLO1313_RS07420_CDS_1, CLO1313_RS09395_CDS_1, CLO1313_RS01930_CDS_1, CLO1313_RS08370_CDS_1, CLO1313_RS02140_CDS_1, CLO1313_RS08165_CDS_1, CLO1313_RS06820_CDS_1, CLO1313_RS06825_CDS_1, CLO1313_RS14905_CDS_1, CLO1313_RS07640_CDS_1, CLO1313_RS04470_CDS_1, CLO1313_RS12510_CDS_1, CLO1313_RS06920_CDS_1, CLO1313_RS07260_CDS_1, CLO1313_RS03255_CDS_1, CLO1313_RS12515_CDS_1, CLO1313_RS06830_CDS_1